# Arginine biosynthesis - Haloquadratum walsbyi DSM 16790
KEGG pathway hwa00220
Organism: Haloquadratum walsbyi DSM 16790 (Prokaryotes > Archaea > Methanobacteriota > Haloquadratum)
Derived from the reference map by orthology, which does not show that the pathway is active here.
Class: Metabolism > Amino acid metabolism

## Ornithine biosynthesis, mediated by LysW, glutamate => ornithine (module M00763, complete in this genome)
Step 1: L-Glutamate => LysW-L-glutamate. L-Glutamate + alpha-Aminoadipate carrier protein LysW + ATP <=> LysW-L-glutamate + ADP + Orthophosphate (R10929, EC 6.3.2.60). Catalysed by glutamate---[amino group carrier protein] ligase: argX (HQ_3714A).
Step 2: LysW-L-glutamate => LysW-L-glutamyl 5-phosphate. LysW-L-glutamate + ATP <=> LysW-L-glutamyl 5-phosphate + ADP (R10930, EC 2.7.2.19). Catalysed by [amino group carrier protein]-L-2-aminoadipate/L-glutamate 6-kinase: argB (HQ_3716A).
Step 3: LysW-L-glutamyl 5-phosphate => LysW-L-glutamate 5-semialdehyde. LysW-L-glutamyl 5-phosphate + NADPH + H+ <=> LysW-L-glutamate 5-semialdehyde + NADP+ + Orthophosphate (R10931, EC 1.2.1.106). Catalysed by [amino group carrier protein]-6-phospho-L-2-aminoadipate/5-phospho-L-glutamate reductase: argC (HQ_3715A).
Step 4: LysW-L-glutamate 5-semialdehyde => LysW-L-ornithine. LysW-L-glutamate 5-semialdehyde + L-Glutamate <=> LysW-L-ornithine + 2-Oxoglutarate (R10932, EC 2.6.1.-). Catalysed by [amino-group carrier protein]-gamma-(L-lysyl/L-ornithyl)-L-glutamate aminotransferase: argD (HQ_3717A).
Step 5: LysW-L-ornithine => L-Ornithine. LysW-L-ornithine + H2O <=> L-Ornithine + alpha-Aminoadipate carrier protein LysW (R10933, EC 3.5.1.132). Catalysed by [amino group carrier protein]-lysine/ornithine hydrolase: argE2 (HQ_3718A).

## Arginine biosynthesis, ornithine => arginine (module M00844, complete in this genome)
Step 1: Carbamoyl phosphate + L-Ornithine => L-Citrulline. Carbamoyl phosphate + L-Ornithine <=> Orthophosphate + L-Citrulline (R01398, EC 2.1.3.3). Catalysed by ornithine carbamoyltransferase: argF (HQ_3719A).
Step 2: L-Citrulline + L-Aspartate => N-(L-Arginino)succinate. ATP + L-Citrulline + L-Aspartate <=> AMP + Diphosphate + N-(L-Arginino)succinate (R01954, EC 6.3.4.5). Catalysed by argininosuccinate synthase: argG (HQ_3711A).
Step 3: N-(L-Arginino)succinate => L-Arginine + Fumarate. N-(L-Arginino)succinate <=> Fumarate + L-Arginine (R01086, EC 4.3.2.1). Catalysed by argininosuccinate lyase: argH (HQ_3712A).

## Ornithine-ammonia cycle (module M00978, partly present)
Step 1: Ammonia => L-Glutamine. ATP + L-Glutamate + Ammonia <=> ADP + Orthophosphate + L-Glutamine (R00253, EC 6.3.1.2). Catalysed by glutamine synthetase: glnA (HQ_3643A).
Step 2: L-Glutamine => Carbamoyl phosphate. 2 ATP + L-Glutamine + HCO3- + H2O <=> 2 ADP + Orthophosphate + L-Glutamate + Carbamoyl phosphate (R00575, EC 6.3.5.5). Catalysed by carbamoyl-phosphate synthase large subunit: carB (HQ_3311A); carbamoyl-phosphate synthase small subunit: carA (HQ_2774A).
Step 3: Carbamoyl phosphate => L-Citrulline. Reaction R01398 (argF), as in step 1 of module M00844.
Step 4: L-Citrulline => N-(L-Arginino)succinate. Reaction R01954 (argG), as in step 2 of module M00844.
Step 5: N-(L-Arginino)succinate => L-Arginine. Reaction R01086 (argH), as in step 3 of module M00844.
Step 6: L-Arginine => CO2 + Ammonia. Reaction R13308. No gene is listed for this step.

## Further reactions
- N-Acetyl-L-citrulline => L-Citrulline. N-Acetyl-L-citrulline + H2O <=> Acetate + L-Citrulline (R09107, EC 3.5.1.16). Catalysed by acetylornithine deacetylase: HQ_1368A.
- N-Acetylornithine => L-Ornithine. N-Acetylornithine + H2O <=> Acetate + L-Ornithine (R00669, EC 3.5.1.16). Catalysed by acetylornithine deacetylase: HQ_1368A.
- L-Glutamate <=> Ammonia. L-Glutamate + NAD+ + H2O <=> 2-Oxoglutarate + Ammonia + NADH + H+ (R00243, EC 1.4.1.3). Catalysed by glutamate dehydrogenase (NAD(P)+): gdhA (HQ_1880A).
- L-Glutamate <=> Ammonia. L-Glutamate + NADP+ + H2O <=> 2-Oxoglutarate + Ammonia + NADPH + H+ (R00248, EC 1.4.1.3). Catalysed by glutamate dehydrogenase (NAD(P)+): gdhA.
- L-Glutamine => Ammonia. L-Glutamine + H2O <=> L-Glutamate + Ammonia (R00256, EC 3.5.1.2, 6.3.5.5). Catalysed by carbamoyl-phosphate synthase large subunit: carB; carbamoyl-phosphate synthase small subunit: carA; phosphoribosylformylglycinamidine synthase subunit PurQ / glutaminase: purQ (HQ_3131A).
- Urea => Ammonia + HCO3-. Urea + 2 H2O <=> HCO3- + 2 Ammonia (R13420, EC 3.5.1.5). Catalysed by urease subunit alpha: ureC (HQ_3626A); urease subunit beta: ureB (HQ_3625A); urease subunit gamma: ureA (HQ_3627A).
- 2-Oxoglutarate => L-Glutamate. L-Aspartate + 2-Oxoglutarate <=> Oxaloacetate + L-Glutamate (R00355, EC 2.6.1.1). Catalysed by aspartate aminotransferase: aspC2 (HQ_1632A), aspC4 (HQ_2629A).

## Other genes on the map
- argW (HQ_3713A): probable biosynthetic carrier protein ArgW [K05826]

## Compounds on the reference map, across all species
CO2; Ammonia; L-Glutamate; 2-Oxoglutarate; L-Aspartate; L-Arginine; L-Glutamine; L-Ornithine; Urea; Fumarate; Carbamoyl phosphate; L-Citrulline; N-Acetylornithine; N-Acetyl-L-glutamate; Urea-1-carboxylate; N-Acetyl-L-glutamate 5-semialdehyde; N-(L-Arginino)succinate; N-Acetyl-L-glutamate 5-phosphate; N-Acetyl-L-citrulline; LysW-L-glutamate; LysW-L-glutamyl 5-phosphate; LysW-L-glutamate 5-semialdehyde; LysW-L-ornithine

## Modules complete in this genome
- Ornithine biosynthesis, mediated by LysW, glutamate => ornithine (M00763)
- Arginine biosynthesis, ornithine => arginine (M00844)

## Related pathways
- Citrate cycle (TCA cycle); Pyrimidine metabolism; Alanine, aspartate and glutamate metabolism; Arginine and proline metabolism; D-Amino acid metabolism; Nitrogen metabolism
